One subsystem of AGORA2 Staphylococcus aureus subsp aureus VRS4, a genome-scale metabolic model of Staphylococcus aureus subsp aureus VRS4, version 2.01: 24 reactions and 18 genes.

- chorismate + L-glutamine -> 4-amino-4-deoxychorismate + L-glutamate in the cytosol. 4-amino-4-deoxychorismate synthase (EC 2.6.1.85), encoded by 1116217.3.639_21.peg or 1116217.3.640_22.peg.
- 4-amino-4-deoxychorismate -> 4-Aminobenzoate + proton + Pyruvate in the cytosol. 4-aminobenzoate synthase (EC 4.1.3.38), encoded by 1116217.3.641.peg.
- 2-Amino-4-hydroxy-6-hydroxymethyl-7,8-dihydropteridine + 4-Aminobenzoate -> Dihydropteroate + Water in the cytosol. dihydropteroate synthase (EC 2.5.1.15), encoded by MQG_RS07715.
- ATP + Dihydropteroate + L-glutamate -> ADP + 7,8-Dihydrofolate + proton + hydrogenphosphate in the cytosol. dihydrofolate synthase (EC 6.3.2.12), encoded by 1116217.3.1561_11_19.peg.
- 7,8-Dihydrofolate + Nicotinamide adenine dinucleotide phosphate <-> Folate + Nicotinamide adenine dinucleotide phosphate - reduced in the cytosol. dihydrofolate reductase (EC 1.5.1.3), encoded by MQG_RS12190.
- 7,8-Dihydrofolate + proton + Nicotinamide adenine dinucleotide phosphate - reduced <-> Nicotinamide adenine dinucleotide phosphate + 5,6,7,8-Tetrahydrofolate in the cytosol. Dihydrofolate Reductase (EC 1.5.1.3), encoded by 1116217.3.1324_12.peg.
- ATP + L-glutamate + 5,6,7,8-Tetrahydrofolate -> ADP + proton + hydrogenphosphate + Tetrahydrofolyl-[Glu](2) in the cytosol. TetrahydrofolateL-glutamate gamma-ligase (ADP-forming) (EC 6.3.2.17), encoded by 1116217.3.1561_11_19.peg.
- ATP + Formate + 5,6,7,8-Tetrahydrofolate -> 10-Formyltetrahydrofolate + ADP + hydrogenphosphate in the cytosol. Formate-Tetrahydrofolate Ligase (EC 6.3.2.17), encoded by MQG_RS13670.
- 10-Formyltetrahydrofolate + ATP + 4 L-glutamate -> 10-formyltetrahydrofolate-[Glu](5) + ADP + 3 Water + proton + hydrogenphosphate in the cytosol. Folylpolyglutamate Synthetase (10Fthf) (EC 6.3.2.17), encoded by MQG_RS13350 and MQG_RS13350.
- Water + 5,10-Methenyltetrahydrofolate <-> 10-Formyltetrahydrofolate + proton in the cytosol. Methenyltetrahydrofolate Cyclohydrolase (EC 3.5.4.9), encoded by MQG_RS13670 or (MQG_RS10395 and MQG_RS10395).
- 2-Amino-4-hydroxy-6-hydroxymethyl-7,8-dihydropteridine diphosphate + 4-Aminobenzoate -> Dihydropteroate + Diphosphate in the cytosol. dihydropteroate synthase (EC 2.5.1.15), encoded by 1116217.3.443.peg.
- 7,8-dihydroneopterin 3-triphosphate(4-) + 3 Water -> Dihydroneopterin + 2 proton + 3 hydrogenphosphate in the cytosol. alkaline phosphatase (Dihydroneopterin) (EC 3.1.3.1), encoded by MQG_RS18220.
- Dihydroneopterin -> 2-Amino-4-hydroxy-6-hydroxymethyl-7,8-dihydropteridine + glycolaldehyde in the cytosol. dihydroneopterin aldolase (EC 4.1.2.25), encoded by 1116217.3.444_7.peg.
- 2-Amino-4-hydroxy-6-hydroxymethyl-7,8-dihydropteridine + ATP -> 2-Amino-4-hydroxy-6-hydroxymethyl-7,8-dihydropteridine diphosphate + AMP + proton in the cytosol. 2-amino-4-hydroxy-6-hydroxymethyldihydropteridine diphosphokinase (EC 2.7.6.3), encoded by 1116217.3.445.peg.
- meso-2,6-Diaminoheptanedioate + Water + Nicotinamide adenine dinucleotide phosphate <-> proton + L-2-Amino-6-oxopimelate + Nicotinamide adenine dinucleotide phosphate - reduced + Ammonium in the cytosol. Meso-diaminopimelate D-dehydrogenase (EC 1.4.1.16), encoded by 1116217.3.1299.peg.
- 7,8-dihydroneopterin 3-triphosphate(4-) + Water -> Dihydroneopterin monophosphate + proton + Diphosphate in the cytosol. Dihydroneopterin triphosphate pyrophosphatase (EC 3.6.1.-), no gene assigned.
- Dihydroneopterin monophosphate + Water -> Dihydroneopterin + hydrogenphosphate in the cytosol. Dihydroneopterin monophosphate dephosphorylase (EC 3.6.1.-), no gene assigned.
- 5-formyltetrahydrofolate(2-) + ATP -> ADP + 5,10-Methenyltetrahydrofolate + hydrogenphosphate in the cytosol. 5-Formethyltetrahydrofolate Cyclo-Ligase (EC 6.3.3.2), encoded by MQG_RS12800.
- 5,10-Methylenetetrahydrofolate + Nicotinamide adenine dinucleotide phosphate <-> 5,10-Methenyltetrahydrofolate + Nicotinamide adenine dinucleotide phosphate - reduced in the cytosol. Methylenetetrahydrofolate Dehydrogenase (NADP) (EC 1.5.1.5), encoded by MQG_RS10395 and MQG_RS10395.
- 5-Methyltetrahydrofolate + Nicotinamide adenine dinucleotide phosphate <-> 2 proton + 5,10-Methylenetetrahydrofolate + Nicotinamide adenine dinucleotide phosphate - reduced in the cytosol. methylenetetrahydrofolate reductase NADPH2 (EC 1.5.1.20), encoded by MQG_RS07070.
- GTP + Water -> Formamidopyrimidine nucleoside triphosphate in the cytosol. GTP 7, 8-8, 9-Dihydrolase (EC 3.5.4.16), encoded by MQG_RS08035.
- Formamidopyrimidine nucleoside triphosphate + Water -> 2,5-Diaminopyrimidine nucleoside triphosphate + Formate + proton in the cytosol. Formamidopyrimidine Nucleoside Triphosphate 7, 8-8, 9-Dihydrolase (EC 3.5.4.16), encoded by MQG_RS08035.
- 2,5-Diaminopyrimidine nucleoside triphosphate -> 2,5-Diamino-6-(5-triphosphoryl-3,4-trihydroxy-2-oxopentyl)- amino-4-oxopyrimidine in the cytosol. GTP 7, 8-8, 9-Dihydrolase (EC 3.5.4.16), encoded by MQG_RS08035.
- 7,8-dihydroneopterin 3-triphosphate(4-) + Water -> 2,5-Diamino-6-(5-triphosphoryl-3,4-trihydroxy-2-oxopentyl)- amino-4-oxopyrimidine in the cytosol. 2-Amino-4-Hydroxy-6- (Erythro-1, 2, 3-Trihydroxypropyl) Dihydropteridine Triphosphate 7, 8-8, 9-Dihydrolase (EC 3.5.4.16), encoded by MQG_RS08035.

Subsystem: Folate metabolism